Carbohydrates and related molecules in an organism or community that the file does not name
Subsystem of GCF_964240785.1 (pascalaldo/bigg_models_data), a genome-scale metabolic model of an organism or community that the file does not name. It holds 8 reactions and 7 genes.
The model file names no subsystems; reactions are grouped by the subsystem or pathway that their identifiers have in BiGG, VMH, KEGG or MetaCyc, so a group may be only a fragment of its pathway.

reaction | equation | compartment | EC | gene rule | PMID
Beta glucosidase  cellobiose | Cellobiose + H2O → 2 D-Glucose | extracellular space | 3.2.1.21, 3.2.1.74 | CLOINNGCF_964240785_01725 or CLOINNGCF_964240785_18600 | -
Beta glucosidase  methyl alpha D glucoside | H2O + Alpha Methyl D glucoside → D-Glucose + Methanol | extracellular space | 3.2.1.21 | CLOINNGCF_964240785_01725 | -
Beta glucosidase | H2O + Beta Methylglucoside → D-Glucose + Methanol | extracellular space | 3.2.1.21 | CLOINNGCF_964240785_01725 | -
Glyoxalate carboligase | 2 Glyoxylate + H+ → 2 Hydroxy 3 oxopropanoate + CO2 | cytosol | 4.1.1.47 | - | -
2 hydroxy 3 oxopropionate reductase  NAD | (R)-Glycerate + NAD+ ⇌ 2 Hydroxy 3 oxopropanoate + H+ + NADH | cytosol | 1.1.1.60 | CLOINNGCF_964240785_15150 | -
Inositol catabolic reactions  lumped | 2-Inosose + ATP → ADP + Dihydroxyacetone phosphate + 2 H+ + Malonate semialdehyde | cytosol | - | CLOINNGCF_964240785_01630 | -
B phosphoglucomutase | Beta D glucose 6 phosphate ⇌ Beta D Glucose 1 phosphate | cytosol | 5.4.2.6 | CLOINNGCF_964240785_01755 | -
Salicin 6 phosphate glucohydrolase | H2O + Salicin 6-phosphate → 2 Hydroxymethyl phenol + D-Glucose 6-phosphate | cytosol | 3.2.1.86 | CLOINNGCF_964240785_09725 or CLOINNGCF_964240785_17640 or (CLOINNGCF_964240785_09725 and CLOINNGCF_964240785_17640) | -